AGORA2 Escherichia coli KTE89: Phenylalanine metabolism
Organism: Escherichia coli KTE89
20 reactions and 29 genes.

1. 3-deoxy-D-arabino-heptulosonate 7-phosphate synthetase, EC 4.1.2.15
   D-Erythrose 4-phosphate + H2O + Phosphoenolpyruvate -> 2-Dehydro-3-deoxy-D-arabino-heptonate 7-phosphate + phosphate  (cytosol)
   Genes: unknown genes and (A1W9_RS20285 or A1W9_RS10955 or A1W9_RS18770 or A1W9_RS15515)

2. 3-dehydroquinate synthase, EC 4.2.3.4
   2-Dehydro-3-deoxy-D-arabino-heptonate 7-phosphate -> 3-Dehydroquinate + phosphate  (cytosol)
   Genes: WP_000439850.1 or A1W9_RS06435

3. 3-dehydroquinate dehydratase, irreversible, EC 4.2.1.10
   3-Dehydroquinate -> 3-Dehydroshikimate + H2O  (cytosol)
   Genes: A1W9_RS15575

4. shikimate dehydrogenase, EC 1.1.1.25
   3-Dehydroshikimate + H+ + NADPH <-> NADP+ + Shikimate  (cytosol)
   Genes: A1W9_RS06950 or A1W9_RS15580 or WP_000038463.1 or WP_000451230.1 or WP_000383457.1

5. shikimate:NAD+ 3-oxidoreductase
   NAD+ + Shikimate <-> 3-Dehydroshikimate + H+ + NADH  (cytosol)
   Genes: WP_000383457.1

6. shikimate kinase, EC 2.7.1.71
   ATP + Shikimate -> ADP + H+ + Shikimate 5-phosphate  (cytosol)
   Genes: 1182693.3.3565_1.peg

7. 3-phosphoshikimate 1-carboxyvinyltransferase, EC 2.5.1.19
   Phosphoenolpyruvate + Shikimate 5-phosphate <-> 5-O-(1-Carboxyvinyl)-3-phosphoshikimate + phosphate  (cytosol)
   Genes: 1182693.3.759_6.peg

8. chorismate synthase, EC 4.2.3.5
   5-O-(1-Carboxyvinyl)-3-phosphoshikimate -> chorismate + phosphate  (cytosol)
   Genes: 1182693.3.2359.peg

9. chorismate mutase, EC 5.4.99.5
   chorismate -> Prephenate  (cytosol)
   Genes: 1182693.3.2593_10_13.peg or 1182693.3.2594_10_23.peg or 1182693.3.296_10.peg

10. L-arogenate aminotransferase
   L-Arogenate + 2-Oxoglutarate <-> L-glutamate + Prephenate  (cytosol)
   Genes: WP_001297164.1 or A1W9_RS07905

11. Phenylalanine Transaminase, EC 2.6.1.1, 2.6.1.42, 2.6.1.5, 2.6.1.57, 2.6.1.58, 2.6.1.9
   2-Oxoglutarate + L-phenylalanine <-> L-glutamate + keto-phenylpyruvate  (cytosol)
   Genes: 1182693.3.124_21.peg or 1182693.3.2046_20.peg or 1182693.3.4282_16.peg or 1182693.3.4647_21.peg or 1182693.3.779_21.peg or 1182693.3.875_21.peg

12. Phenylpyruvate:Oxygen Oxidoreductase (Hydroxylating, Decarboxylating), EC 1.13.11.27
   O2 + keto-phenylpyruvate -> 2-Hydroxyphenylacetate + CO2  (cytosol)
   Genes: A1W9_RS02145 or A1W9_RS02145

13. L-arogenate:2-oxoglutarate aminotransferase, EC 2.6.1.57
   L-Arogenate + Oxaloacetate <-> L-aspartate + Prephenate  (cytosol)
   Genes: 1182693.3.124_21.peg or 1182693.3.2046_20.peg or 1182693.3.4282_16.peg or 1182693.3.4647_21.peg or 1182693.3.779_21.peg or 1182693.3.875_21.peg

14. prephenate dehydratase, EC 4.2.1.51
   H+ + Prephenate -> CO2 + H2O + keto-phenylpyruvate  (cytosol)
   Genes: 1182693.3.2593_10_13.peg

15. L-quinate:NADP+ 3-oxidoreductase
   NADP+ + Quinate <-> 3-Dehydroquinate + H+ + NADPH  (cytosol)
   Genes: WP_000383457.1

16. Quinate:NAD+ 5-oxidoreductase
   NAD+ + Quinate <-> 3-Dehydroquinate + H+ + NADH  (cytosol)
   Genes: WP_000383457.1

17. Phenylacetate Coenzyme A Ligase, EC 6.2.1.30
   ATP + CoA + phenylacetate -> AMP + phenylacetyl-CoA(4-) + Diphosphate  (cytosol)

18. predicted multicomponent oxygenase/reductase subunit for phenylacetic acid degradation, EC 1.14.13.149
   H2O + O2 + phenylacetyl-CoA(4-) -> cis-dihydrodiol derivative of phenylacetyl-CoA  (cytosol)

19. Beta-ketoadipyl-CoA thiolase, EC 2.3.1.16
   CoA + cis-dihydrodiol derivative of phenylacetyl-CoA + H2O -> Acetyl-CoA + 3-hydroxyadipyl-CoA  (cytosol)

20. L-Phenylalanine Carboxy-Lyase, EC 4.1.1.28, 4.1.1.53
   H+ + L-phenylalanine -> CO2 + 2-phenylethanamine  (cytosol)
   Genes: A1W9_RS03515 or WP_001005579.1